MetaCyc:heme b biosynthesis I (aerobic) in an organism or community that the file does not name
Subsystem of Model Exported from COBRA Toolbox (emilpaulitz/PCM), a genome-scale metabolic model of an organism or community that the file does not name. It holds 8 reactions and 6 genes.

1. coproporphyrinogen III oxidase d0 (CPPGO_h), EC 1.3.3.3
   O2, oxygen + 2 H+, proton + Coproporphyrinogen_III + 0.639149 prot_G00382 → 2 H2O, water + Protoporphyrinogen_IX + 2 CO2, carbon dioxide  (chloroplast)
   Genes: ATBay_0_1G12410

2. protoporphyrinogen-IX:oxygen oxidoreductase (R03222), EC 1.3.3.4
   3 O2, oxygen + Protoporphyrinogen_IX + 2.22153 prot_G01021 → 3 Hydrogen peroxide + Protoporphyrin  (chloroplast)
   Genes: ATBay_0_4G11810

3. protoheme ferro-lyase (protoporphyrin-forming) (R00310_EXP_1), EC 4.98.1.1
   Protoporphyrin + Fe2+ + 183.091 prot_O04921 → Heme + 2 H+, proton  (chloroplast)
   Genes: At2g30390

4. protoheme ferro-lyase (protoporphyrin-forming) (reversible) (R00310_REV_EXP_1), EC 4.98.1.1
   Heme + 2 H+, proton + 0.0271164 prot_O04921 → Protoporphyrin + Fe2+  (chloroplast)
   Genes: At2g30390

5. protoheme ferro-lyase (protoporphyrin-forming) (R00310_EXP_2), EC 4.98.1.1
   Protoporphyrin + Fe2+ + 40.071 prot_P42043 → Heme + 2 H+, proton  (chloroplast)
   Genes: At5g26030

6. protoheme ferro-lyase (protoporphyrin-forming) (reversible) (R00310_REV_EXP_2), EC 4.98.1.1
   Heme + 2 H+, proton + 0.02492 prot_P42043 → Protoporphyrin + Fe2+  (chloroplast)
   Genes: At5g26030

7. uroporphyrinogen III decarboxylase d0 (UPPD_h_EXP_1), EC 4.1.1.37
   4 H+, proton + Uroporphyrinogen_III + 31.8638 prot_G00618 → Coproporphyrinogen_III + 4 CO2, carbon dioxide  (chloroplast)
   Genes: ATBay_0_2G39780

8. uroporphyrinogen III decarboxylase d0 (UPPD_h_EXP_2), EC 4.1.1.37
   4 H+, proton + Uroporphyrinogen_III + 33.8906 prot_G00846 → Coproporphyrinogen_III + 4 CO2, carbon dioxide  (chloroplast)
   Genes: ATBay_0_3G24070

Genes: ATBay_0_1G12410, At2g30390, At5g26030, ATBay_0_4G11810, ATBay_0_2G39780, ATBay_0_3G24070